# Vancomycin resistance - Mannheimia haemolytica D171
KEGG pathway mham01502
Organism: Mannheimia haemolytica D171 (Prokaryotes > Bacteria > other Gammaproteobacteria > Mannheimia)
Projected from a reference pathway through KEGG orthologs, so not all of it need apply to this organism.
Class: Human Diseases > Drug resistance: antimicrobial

Vancomycin (VCM) is a glycopeptide antibiotic agent that inhibits the synthesis of peptidolgycan in the production of bacterial cell walls. It is active in most Gram-positive bacteria and acts by binding to the D-Ala-D-Ala C-terminus of pentapeptide, thus blocking the addition of subunits to the peptidoglycan backbone. The resistance to VCM was first described among enterococci in the late 1980s in Europe. Subsequently, vancomycin-resistant enteococci (VRE) have been observed in many countries. The genes encoding resistance are carried on plasmids that can tranfer themselves from cell to cell and on tranponsons that can jump from plamids to the chromosome. Up to now, at least six resistance operon types are characterized, namely VanA, VanB, VanC, VanD, VanE and VanG. The VanA and VanB operons are detected on plasmids or in the chromosome, whereas the rest are found in the chromosome. In addition, Streptomyces, which is non-pathogenic, non-glycopeptide-producing actinomycete, also shows high-level resistance to VCM. In Streptomyces, novel genes (vanK and vanJ) are characterized with no counterparts found in the resistance clusters of pathogenic bacteria. The expression of vancomycin resistance pathway is induced by the VanS-VanR two component system, and D-Ala-D-Lac or D-Ala-D-Ser dipsipeptides are formed in place of D-Ala-D-Ala dipeptide. Thus, VCM cannot bind to pentadepsipeptide[D-Lac] or pentadepsipeptide[D-Ser]. The D-Ala-D-Lac variation shows high levels of resistance to VCM, especially in VanA type, wheras the D-Ala-D-Ser variation shows low levels of resistance. The modified pepidoglycan can interact with cross-linking enzymes (PBPs), thus cell wall is successfully formed.

[Genes]
  ddl (J450_04890): D-alanine--D-alanine ligase [K01921; EC 6.3.2.4]
  alr (J450_03200): alanine racemase [K01775; EC 5.1.1.1]
  murF (J450_04860): UDP-N-acetylmuramoyl-tripeptide--D-alanyl-D-alanine ligase [K01929; EC 6.3.2.10]
  mraY (J450_04865): phospho-N-acetylmuramoyl-pentapeptide-transferase [K01000; EC 2.7.8.13]
  J450_04880: UDP-diphospho-muramoylpentapeptide beta-N-acetylglucosaminyltransferase [K02563; EC 2.4.1.227]
